AGORA2 Clostridium sp M62 1: Drug metabolism
Organism: Clostridium sp M62 1
4 reactions and 2 genes.

reaction | equation | compartment | EC | gene rule | PMID
CAP_NR: Chloramphenicol Microbiota nitroreduction | Chloramphenicol + H+ + NADPH <-> H2O + NADP+ + Nitrosochloramphenicol | cytosol | - | 411486.3.471.peg | -
CZP_NR: Clonazepam Microbiota nitroreduction | Clonazepam + 3 H+ + 3 NADPH <-> 7-Aminoclonazepam + 2 H2O + 3 NADP+ | cytosol | - | 411486.3.471.peg | -
DFDCYTDD: Cytidine Deaminase (Gemcitabine) | Gemcitabine + H2O + H+ -> 2,2-Difluorodeoxyuridine + Ammonium | cytosol | - | 411486.3.2432.peg | -
NZP_NR: Nitrazepam Microbiota nitroreduction | 3 H+ + 3 NADPH + Nitrazepam, Benzalin, Neozepam <-> 7-Amino Nitrozepam + 2 H2O + 3 NADP+ | cytosol | - | 411486.3.471.peg | -